De Novo Triacylglycerol Biosynthesis TG(16:0/18:1(9Z)/20:3(5Z,8Z,11Z)) (SMP0073977, PW074993)

Organism: Bos taurus
Category: Metabolic
Propagated by homology from PW018714

Summary:
A triglyceride (TG, triacylglycerol, TAG, or triacylglyceride) is an ester derived from glycerol and three fatty acids. Triglycerides are the main constituents of body fat in humans and other animals, as well as vegetable fat. They are also present in the blood to enable the bidirectional transference of adipose fat and blood glucose from the liver, and are a major component of human skin oils (Wikipedia). De novo biosynthesis of triglycerides is also known as the phosphatidic acid pathway, and it is mainly associated with the liver and adipose tissue. All membrane-localized enzymes are coloured dark green in the image. First, dihydroxyacetone phosphate (or glycerone phosphate) from glycolysis is used by the cytosolic enzyme glycerol-3-phosphate dehydrogenase [NAD(+)] to synthesize sn-glycerol 3-phosphate. Second, the mitochondrial outer membrane enzyme glycerol-3-phosphate acyltransferase esterifies an acyl-group to the sn-1 position of sn-glycerol 3-phosphate to form 1-acyl-sn-glycerol 3-phosphate (lysophosphatidic acid or LPA). The next three steps are localized to the endoplasmic reticulum membrane. The enzyme 1-acyl-sn-glycerol-3-phosphate acyltransferase converts LPA into phosphatidic acid (1,2-diacyl-sn-glycerol 3-phosphate) by esterifying an acyl-group to the sn-2 position of the glycerol backbone. Next, magnesium-dependent phosphatidate phosphatase catalyzes the conversion of phosphatidic acid into diacylglycerol. Last, the enzyme diacylglycerol O-acyltransferase synthesizes triacylglycerol from diacylglycerol and a fatty acyl-CoA.

Proteins:
Glycerol-3-phosphate dehydrogenase [NAD(+)], cytoplasmic (GPD1, Q5EA88); Dihydroxyacetone phosphate acyltransferase (GNPAT, A4IF87); Lipin 1 (LPIN1, E1BPE8); Diacylglycerol O-acyltransferase 1 (DGAT1, Q8MK44); 1-acyl-sn-glycerol-3-phosphate acyltransferase alpha (AGPAT1, Q95JH2)

Metabolites:
Coenzyme A; DG(16:0/18:1(9Z)/0:0); Dihydroxyacetone phosphate; Glycerol 3-phosphate; Hydrogen Ion; LPA(16:0/0:0); Meadoyl-CoA; NAD; NADH; Oleoyl-CoA; PA(16:0/18:1(9Z)); Palmityl-CoA; Phosphate; TG(16:0/18:1(9Z)/20:3(5Z,8Z,11Z)); Water

Reactions and transport:
1. NADH + Dihydroxyacetone phosphate + Hydrogen Ion => NAD + Glycerol 3-phosphate; enzyme: Glycerol-3-phosphate dehydrogenase [NAD(+)], cytoplasmic (GPD1)
2. Palmityl-CoA + Glycerol 3-phosphate => Coenzyme A + LPA(16:0/0:0); enzyme: Dihydroxyacetone phosphate acyltransferase (GNPAT)
3. Transport: LPA(16:0/0:0) [Mitochondrial Outer Membrane] => LPA(16:0/0:0) [Endoplasmic Reticulum Membrane]
4. Oleoyl-CoA + LPA(16:0/0:0) => Coenzyme A + PA(16:0/18:1(9Z)); enzyme: 1-acyl-sn-glycerol-3-phosphate acyltransferase alpha (AGPAT1)
5. PA(16:0/18:1(9Z)) + Water => DG(16:0/18:1(9Z)/0:0) + Phosphate; enzyme: Lipin 1 (LPIN1)
6. DG(16:0/18:1(9Z)/0:0) + Meadoyl-CoA => Coenzyme A + TG(16:0/18:1(9Z)/20:3(5Z,8Z,11Z)); enzyme: Diacylglycerol O-acyltransferase 1 (DGAT1)

Linked pathways:
Glycolysis via Dihydroxyacetone phosphate

References:
PMID 8944226